AGORA2 Clostridium bolteae 90B7: Fatty acid biosynthesis
Organism: Clostridium bolteae 90B7
3 reactions and 1 gene.

1. 3-Hydroxy-OPC4-CoA :NAD+ Oxidoreductase (HOPC4OR)
   3-Hydroxy-OPC4-CoA + Nicotinamide adenine dinucleotide <-> 3-Oxo-OPC4-CoA + proton + Nicotinamide adenine dinucleotide - reduced  (cytosol)
   Genes: HMPREF1096_RS22885

2. 3-Hydroxy-OPC6-CoA:NAD+ Oxidoreductase (HOPC6OR)
   3-Hydroxy-OPC6-CoA + Nicotinamide adenine dinucleotide <-> 3-Oxo-OPC6-CoA + proton + Nicotinamide adenine dinucleotide - reduced  (cytosol)
   Genes: HMPREF1096_RS22885

3. 3-Hydroxy-OPC8-CoA:NAD+ Oxidoreductase (HOPC8OR)
   3-Hydroxy-OPC8-CoA + Nicotinamide adenine dinucleotide <-> 3-Oxo-OPC8-CoA + proton + Nicotinamide adenine dinucleotide - reduced  (cytosol)
   Genes: HMPREF1096_RS22885